176279.9 (emmamglass/PATHGENN), a genome-scale metabolic model of Staphylococcus epidermidis RP62A: subsystems with one or two reactions
The model file names no subsystems; reactions are grouped by the subsystem or pathway that their identifiers have in BiGG, VMH, KEGG or MetaCyc, so a group may be only a fragment of its pathway.
Gene identifiers with a prefix, such as scar:DWB96_03190, appear to be sequence matches in KEGG and can belong to other species.

- H2O + Inositol 1-phosphate => Phosphate + L-Inositol in the cytosol. 1D-myo-Inositol 1-phosphate phosphohydrolase (EC 3.1.3.25), encoded by scar:DWB96_03190 or ser:SERP0694.
- Inositol 4-phosphate + H2O => Phosphate + L-Inositol in the cytosol. 1D-myo-Inositol 4-phosphate phosphohydrolase (EC 3.1.3.25), encoded by scar:DWB96_03190 or ser:SERP0694.
Subsystem: Inositol phosphate metabolism

- L-Glutamine + Glu-tRNA(Gln) + H2O + ATP <=> L-Glutamate + Gln-tRNA(Gln) + ADP + Phosphate + H+ in the cytosol. Glu-Trna(Gln):L-Glutamine Amido-Ligase(Adp-Forming) (EC 6.3.5.7), encoded by ser:SERP1437 or ser:SERP1439 or ser:SERP1438.
- Asn-tRNA(Asn) + ADP + Phosphate + L-Glutamate + 2 H+ <=> Asp-tRNA(Asn) + H2O + ATP + L-Glutamine in the cytosol. Asp-tRNA(Asn):L-glutamine amido-ligase (ADP-forming) (EC 6.3.5.6), encoded by ser:SERP1437 or ser:SERP1439 or ser:SERP1438.
Subsystem: Aminoacyl-tRNA biosynthesis

- Molybdopterin + ATP <=> 5'-O-{[({[(5aR,8R,9aR)-2-amino-4-oxo-6-sulfanyl-7-sulfido-3,5,5a,8,9a,10-hexahydro-4H-pyrano[3,2-g]pteridin-8-yl]methoxy}phosphinato)oxy]phosphinato}adenosine + PPi in the cytosol. ATP:molybdopterin adenylyltransferase (EC 2.7.7.75), encoded by ser:SERP1857.
- Molybdate + 5'-O-{[({[(5aR,8R,9aR)-2-amino-4-oxo-6-sulfanyl-7-sulfido-3,5,5a,8,9a,10-hexahydro-4H-pyrano[3,2-g]pteridin-8-yl]methoxy}phosphinato)oxy]phosphinato}adenosine + H+ <=> Mo-molybdopterin + H2O + AMP in the cytosol. Adenylyl-Molybdopterin:Molybdate Molybdate Transferase (Amp-Forming) (EC 2.10.1.1), encoded by aai:AARI_04680 or iva:Isova_2221 or dsh:Dshi_3284 or ser:SERP1855.
Subsystem: molybdenum cofactor biosynthesis

- GDP-mannose + Dolichyl phosphate + H+ <=> Dolichyl phosphate D-mannose + GDP in the cytosol. GDPmannose:dolichyl-phosphate O-beta-D-mannosyltransferase (EC 2.4.1.83), encoded by mett:CIT01_10190.
Subsystem: N-Glycan biosynthesis

- (2-Naphthyl)methanol + NAD <=> 2-Naphthaldehyde + NADH + H+ in the cytosol. Alcohol:Nad+ Oxidoreductase (EC 1.1.1.1), encoded by ser:SERP0257 or ser:SERP0389 or efq:DR75_2149 or ser:SERP2469 or ser:SERP1962 or std:SPPN_10495 or ssp:SSP1623 or reh:H16_B1699.
- 1-Naphthalenemethanol + NAD <=> 1-Naphthaldehyde + NADH + H+ in the cytosol. 1-Hydroxymethylnaphthalene:Nad+ Oxidoreductase (EC 1.1.1.1), encoded by ser:SERP0257 or ser:SERP0389 or efq:DR75_2149 or ser:SERP2469 or ser:SERP1962 or std:SPPN_10495 or ssp:SSP1623 or reh:H16_B1699.
Subsystem: Naphthalene degradation

- Retinol + NAD <=> Retinal + NADH + H+ in the cytosol. Retinol Dehydrogenase (EC 1.1.1.1, 1.1.1.105), encoded by ser:SERP0257 or efq:DR75_2149 or ser:SERP2469 or ser:SERP1962 or std:SPPN_10495 or ssp:SSP1623 or reh:H16_B1699.
Subsystem: Retinol metabolism

- Chloroacetic acid + H2O <=> Cl- + H+ + Glycolate in the cytosol. Chloroacetic acid halidohydrolase (EC 3.8.1.2, 3.8.1.3), encoded by pfu:PF0463 or jeh:EJN90_07480.
- 4-Chlorocatechol + O2 => 5-Chloro-2-hydroxymuconic semialdehyde + H+ in the cytosol. rxn03706 (EC 1.13.11.2), encoded by ser:SERP0760 or ser:SERP2083.
Subsystem: Chlorocyclohexane and chlorobenzene degradation

- ATP + CoA + Propionate => Propionyl-CoA + PPi + AMP + H+ in the cytosol. Propionate--Coa Ligase (EC 6.2.1.1, 6.2.1.17), encoded by ser:SERP2172.
Subsystem: beta-alanine biosynthesis II

- NAD + CoA + 2-Oxoglutarate <=> NADH + CO2 + Succinyl-CoA in the cytosol. 2-Oxoglutarate dehydrogenase complex (EC 1.2.1.M9, 1.2.4.2, 1.8.1.4), encoded by ser:SERP0986 or ser:SERP2327 or ser:SERP1079 or ser:SERP0985 or ser:SERP0683.
Subsystem: superpathway of cytosolic glycolysis (plants), pyruvate dehydrogenase and TCA cycle

- NAD + CoA + Pyruvate <=> NADH + CO2 + Acetyl-CoA in the cytosol. Pyruvate Dehydrogenase (EC 1.2.1.-, 1.2.1.M10, 1.2.4.1), encoded by ser:SERP2324 or ser:SERP2327 or ser:SERP1079 or ser:SERP0680 or ser:SERP0681 or salt:AO058_01055 or ser:SERP0683 or ser:SERP0682 or ppd:Ppro_1027.
Subsystem: pyruvate fermentation to acetate and lactate I

- L-Cysteine + L-2-Aminoadipate + H2O + 3 ATP + L-Valine => ACV + 3 PPi + 3 AMP + 6 H+ in the cytosol. N-(5-Amino-5-Carboxypentanoyl)-L-Cysteinyl-D-Valine Synthase (EC 6.3.2.26), encoded by amyy:YIM_39185.
Subsystem: Penicillin and cephalosporin biosynthesis

- UDP-2,3-bis(3-hydroxytetradecanoyl)glucosamine + Lipid X <=> Lipid A disaccharide + UDP in the cytosol. Udp-2,3-Bis(3-Hydroxytetradecanoyl)Glucosamine:2,3-Bis-(3-Hydroxytetradecanoyl)-Alpha-D-Glucosaminyl-1-Phosphate 2,3-Bis(3-Hydroxytetradecanoyl)-Glucosaminyltransferase (EC 2.4.1.182), encoded by bacc:BRDCF_p905.
- KDO + CTP => CMP-KDO + PPi + H+ in the cytosol. CTP:3-deoxy-D-manno-octulosonate cytidylyltransferase (EC 2.7.7.38), encoded by lyj:FKV23_08795.
Subsystem: Lipopolysaccharide biosynthesis

- 3-Oxostearoyl-CoA + NADPH + H+ <=> 3-Hydroxystearoyl-CoA + NADP in the cytosol. rxn07573 (EC 1.1.1.-), encoded by jeo:JMA_07160 or ser:SERP0847 or ftr:NE061598_06615 or mfun:GXM21_03100 or ser:SERP0797 or ser:SERP0201.
Subsystem: Biosynthesis of unsaturated fatty acids

- (R)-Lipoic acid + ATP => PPi + Lipoyl-AMP in the cytosol. ATP:lipoate adenylyltransferase (EC 2.7.7.63), encoded by chy:CHY_0495 or ser:SERP0616.
- Lipoyl-AMP + Apoprotein <=> Protein N6-(lipoyl)lysine + AMP + 2 H+ in the cytosol. rxn07585 (EC 2.7.7.63), encoded by chy:CHY_0495 or ser:SERP0616.
Subsystem: Lipoic acid metabolism

- Acetoacetyl-CoA + H2O + Acetyl-CoA => HMG-CoA + CoA + H+ in the cytosol. Hydroxymethylglutaryl Coa Synthase, Mitochondrial (EC 2.3.3.10, 4.1.3.5), encoded by ser:SERP2122 or sscu:CEP64_13570.
Subsystem: Synthesis and degradation of ketone bodies

- D-Lysine + 2-Oxo acid <=> 2-Oxo-6-aminocaproate + D-Amino acid in the cytosol. D-Lysine:2-oxocarboxylate aminotransferase (EC 2.6.1.21), encoded by ser:SERP1309.
Subsystem: Lysine degradation

- UDP-N-acetylglucosamine + Undecaprenylphosphate <=> Undecaprenyl diphospho N-acetyl-glucosamine + UMP in the cytosol. Udp-N-Acetyl-D-Glucosamine:Undecaprenyl-Phosphate N-Acetyl-D-Glucosamine Phosphotransferase (EC 2.7.8.33), encoded by ser:SERP0414.
Subsystem: enterobacterial common antigen biosynthesis

- Demethylphosphinothricin + Acetyl-CoA <=> N-Adpt + CoA + H+ in the cytosol. acetyl-CoA:demethylphosphinothricin N-acetyltransferase (EC 2.3.1.-, 2.3.1.183), encoded by scot:HBA18_07525.
Subsystem: Phosphonate and phosphinate metabolism

- Plasmenylethanolamine + H2O <=> 1-Alkenyl-2-acylglycerol + H+ + Phosphoethanolamine in the cytosol. Plasmenylethanolamine ethanolamine phosphohydrolase (EC 3.1.4.3), encoded by seps:DP17_1390.
- H2O + Plasmenylethanolamine <=> 2-Acyl-1-(1-alkenyl)-sn-glycero-3-phosphate + H+ + Aminoethanol in the cytosol. R07385 (EC 3.1.4.4), encoded by fsi:Flexsi_0525.
Subsystem: Ether lipid metabolism

- 2-Oxepanone + H2O => 6-Hydroxyhexanoate + H+ in the cytosol. epsilon-Caprolactone lactonohydrolase (EC 3.1.1.-, 3.1.1.17), encoded by seq:SZO_15360 or lyg:C1N55_02070 or lmoi:VV02_16325 or lmoi:VV02_08280 or sphg:AZE99_09390.
- N-Cyclohexylformamide + H+ <=> Cyclohexyl isocyanide + H2O in the cytosol. N-cyclohexylformamide hydro-lyase (EC 4.2.1.103), encoded by mlg:CWB41_14540.
Subsystem: Caprolactam degradation

- Aminofructose 6-phosphate + ribose-5-phosphate <=> Iminoerythrose 4-phosphate + Sedoheptulose7-phosphate in the cytosol. 1-deoxy-1-imino-D-erythrose 4-phosphate synthase (EC 2.2.1.1), encoded by ser:SERP0912.
Subsystem: Biosynthesis of ansamycins

- D-fructose-6-phosphate + Glyceraldehyde3-phosphate <=> D-Erythrose4-phosphate + D-Xylulose5-phosphate in the cytosol. Transketolase, Putative (EC 2.2.1.1), encoded by ser:SERP0912.
- Glycerone-phosphate + D-Erythrose4-phosphate <=> Sedoheptulose 1,7-bisphosphate in the cytosol. Sedoheptulose 1,7-Bisphosphate D-Glyceraldehyde-3-Phosphate-Lyase (EC 4.1.2.-, 4.1.2.13), encoded by ser:SERP1732 or ser:SERP2166.
Subsystem: Carbon fixation in photosynthetic organisms

- Itaconate + ATP + CoA <=> Itaconyl-CoA + ADP + Phosphate in the cytosol. Itaconate--CoA ligase (ADP-forming) (EC 6.2.1.5), encoded by ser:SERP0813 or ser:SERP0814.
Subsystem: C5-Branched dibasic acid metabolism

- Acrylamide + H2O => Acrylate + NH3 in the cytosol. Acrylamidase (EC 3.5.1.4), encoded by lagg:B0E33_10030 or vei:Veis_0353.
- 3-Vinylcatechol + O2 => 2-Hydroxy-6-oxoocta-2,4,7-trienoate + H+ in the cytosol. rxn03704 (EC 1.13.11.2), encoded by ser:SERP0760 or ser:SERP2083.
Subsystem: Styrene degradation

- H+ + H2CO3 <=> H2O + CO2 in the cytosol. Carbonic acid hydro-lyase (EC 4.2.1.1), encoded by cyj:Cyan7822_4185 or asip:AQUSIP_11000.
Subsystem: cyanate degradation

- NADPH + FMN + H+ <=> NADP + FMNH2 in the cytosol. FMN reductase (EC 1.5.1.-, 1.5.1.29, 1.5.1.38), encoded by ser:SERP0062 or ava:Ava_2443.
Subsystem: Butirosin and neomycin biosynthesis

- NH3 + Toxopyrimidine => (4-amino-2-methylpyrimidin-5-yl)methanaminium + H2O + H+ in the cytosol. 4-amino-5-aminomethyl-2-methylpyrimidine aminohydrolase (EC 3.5.99.2), encoded by ser:SERP1701.
Subsystem: base-degraded thiamine salvage

- dTDP-3-amino-3,4,6-trideoxy-alpha-D-glucose + 2 S-Adenosyl-L-methionine => dTDP-alpha-D-desosamine + 2 S-Adenosyl-homocysteine + 2 H+ in the cytosol. S-Adenosyl-L-Methionine:Dtdp-3-Amino-3,4,6-Trideoxy-Alpha-D-Glucopyranose 3-N,N-Dimethyltransferase (EC 2.1.1.234), encoded by acad:UA74_17275.
Subsystem: Polyketide sugar unit biosynthesis

- beta-D-Glucosyl-2-coumarinate + H2O <=> 2-Coumarinate + beta-D-Glucose in the cytosol. Beta-D-Glucosyl-2-Coumarinate Glucohydrolase (EC 3.2.1.21), encoded by mfol:DXT68_14260.
- 5-Hydroxyferuloyl-CoA + S-Adenosyl-L-methionine <=> Sinapoyl-CoA + S-Adenosyl-homocysteine + H+ in the cytosol. S-Adenosyl-L-Methionine:Caffeoyl-Coa 3-O-Methyltransferase (EC 2.1.1.104), encoded by bce:BC4378.
Subsystem: Phenylpropanoid biosynthesis

- Phosphoenolpyruvate + Glycerone => Pyruvate + Glycerone-phosphate in the cytosol. Phosphoenolpyruvate:glycerone phosphotransferase (EC 2.7.1.121), encoded by ser:SERP2344 or sep:SE0238 or ser:SERP2345 or mlc:MSB_A0284 or cai:Caci_1098 or alf:CFBP5473_16445.
Subsystem: glycerol degradation V

- 3-Hydroxybutanoyl-CoA <=> H2O + Crotonyl-CoA in the cytosol. Atech2 (EC 4.2.1.119, 4.2.1.17, 4.2.1.55), encoded by dex:HWD60_13890.
Subsystem: unsaturated, even numbered fatty acid beta-oxidation

- Sulfatide + H2O <=> Cerebroside + Sulfate + H+ in the cytosol. Sulfatide sulfohydrolase (EC 3.1.6.1, 3.1.6.8), encoded by vir:X953_15095.
Subsystem: Sphingolipid metabolism

- Estrone 3-sulfate + H2O => Estrone + Sulfate + H+ in the cytosol. Estrone 3-sulfate sulfohydrolase (EC 3.1.6.1, 3.1.6.2), encoded by vir:X953_15095.
Subsystem: Steroid hormone biosynthesis

- 15(S)-HPETE + 2 GSH => 15(S)-HETE + H2O + Oxidized glutathione in the cytosol. Glutathione: 15-HPETE oxidoreductase (EC 1.11.1.9), encoded by ser:SERP2194 or ser:SERP0872.
- 5(S)-HPETE + 2 GSH => 5-HETE + H2O + Oxidized glutathione in the cytosol. Glutathione: 5-HPETE oxidoreductase (EC 1.11.1.9), encoded by ser:SERP2194 or ser:SERP0872.
Subsystem: Arachidonic acid metabolism

- O-Acetyl-L-serine + Selenide <=> Selenocysteine + Acetate in the cytosol. O3-Acetyl-L-serine acetate-lyase (adding hydrogen sulfide) (EC 2.5.1.47), encoded by ser:SERP0152 or pfla:Pflav_073950 or stc:str0846.
Subsystem: superpathway of seleno-compound metabolism

- ATP + Dephospho-CoA <=> 2'-(5''-triphosphoribosyl)-3'-dephospho-CoA + Adenine in the cytosol. Atp:3'-Dephospho-Coa 5-Triphosphoribosyltransferase (EC 2.4.2.52, 2.7.8.25), encoded by auh:AWM75_07060.
Subsystem: citrate lyase activation

- Ribose <=> beta-D-Ribofuranose in the cytosol. D-Ribose Pyranase (EC 5.-.-.-, 5.4.99.-, 5.4.99.62), encoded by ser:SERP2101.
Subsystem: ribose phosphorylation

- (S)-Hemiketal => (S)-4-(3'-acetyl-5'-hydroxy-4'-oxo-1',4'-dihydronapthalen-2'-yl)-3-hydroxybutanoate in the cytosol. R09307, encoded by stre:GZL_08371.
- (S)-Hemiketal => (S)-DNPA + H2O in the cytosol. R09308 (EC 4.2.1.-), encoded by stre:GZL_08371.
Subsystem: Biosynthesis of type II polyketide products

- 2 Fe2+ [extracellular] => 2 Fe2+ [cytosol]. RXN-9458.ce, no gene assigned.
Subsystem: iron reduction and absorption

- Pyruvate + L-Aspartate4-semialdehyde => Dihydrodipicolinate + 2 H2O + H+ in the cytosol. L-Aspartate-4-Semialdehyde Hydro-Lyase (Adding Pyruvate And Cyclizing) (EC 4.2.1.52), no gene assigned.
Subsystem: L-lysine biosynthesis I

- Phenol + Phosphate => Phenylphosphate + H2O in the cytosol. phenol kinase, no gene assigned.
Subsystem: anaerobic aromatic compound degradation (Thauera aromatica)

- H2O + NADP + p-Hydroxybenzaldehyde => NADPH + 2 H+ + 4-Hydroxybenzoate in the cytosol. 4-Hydroxybenzaldehyde:NADP+ oxidoreductase (EC 1.2.1.7), no gene assigned.
Subsystem: Toluene degradation

- Isopentenyldiphosphate + Farnesyldiphosphate => trans,trans,cis-Geranylgeranyl diphosphate + PPi + H+ in the cytosol. Farnesyl Diphosphate:Isopentenyl Diphosphate Farnesyl Cistransferase (EC 2.5.1.-), no gene assigned.
Subsystem: rubber biosynthesis

- Undecaprenyl diphospho N-acetyl-glucosamine + UDP-N-acetyl-D-mannosamine => N-Acetyl-beta-D-mannosaminyl-1,4-N-acetyl-D- glucosaminyldiphosphoundecaprenol + UDP in the cytosol. Udp-N-Acetyl-D-Mannosamine:N-Acetyl-Beta-D-Glucosaminyldiphosphoundecaprenol Beta-1,4-N-Acetylmannosaminyltransferase (EC 2.4.1.187), no gene assigned.
Subsystem: poly(ribitol phosphate) wall teichoic acid biosynthesis I (B. subtilis)